Phenylalanine, tyrosine and tryptophan biosynthesis in an organism or community that the file does not name
Subsystem of bin20.mdl (vicru93/Community-scale-metabolic-modelling-in-AD), a genome-scale metabolic model of an organism or community that the file does not name. It holds 19 reactions and 35 genes.
The model file names no subsystems; reactions are grouped by the subsystem or pathway that their identifiers have in BiGG, VMH, KEGG or MetaCyc, so a group may be only a fragment of its pathway.

1. ATP:shikimate 3-phosphotransferase (rxn01739_c0), EC 2.7.1.71
   ATP + Shikimate → ADP + H+ + 3-phosphoshikimate  (cytosol)
   Genes: bin20_SPAdes_re-assembly_contigs.fa_assembly.RAST.CDS.1418 and bin20_SPAdes_re-assembly_contigs.fa_assembly.RAST.CDS.1418_mRNA

2. Phosphoenolpyruvate:3-phosphoshikimate 5-O-(1-carboxyvinyl)-transferase (rxn02476_c0), EC 2.5.1.19
   Phosphoenolpyruvate + 3-phosphoshikimate ⇌ Phosphate + 5-O--1-Carboxyvinyl-3-phosphoshikimate  (cytosol)
   Genes: bin20_SPAdes_re-assembly_contigs.fa_assembly.RAST.CDS.1414_mRNA and bin20_SPAdes_re-assembly_contigs.fa_assembly.RAST.CDS.1414

3. 5-O-(1-Carboxyvinyl)-3-phosphoshikimate phosphate-lyase (chorismate-forming) (rxn01255_c0), EC 4.2.3.5
   5-O--1-Carboxyvinyl-3-phosphoshikimate → Phosphate + Chorismate  (cytosol)
   Genes: bin20_SPAdes_re-assembly_contigs.fa_assembly.RAST.CDS.1415 and bin20_SPAdes_re-assembly_contigs.fa_assembly.RAST.CDS.1415_mRNA

4. Chorismate pyruvate-lyase (amino-accepting) (rxn00727_c0), EC 4.1.3.27
   L-Glutamine + Chorismate → Pyruvate + L-Glutamate + H+ + Anthranilate  (cytosol)
   Genes: bin20_SPAdes_re-assembly_contigs.fa_assembly.RAST.CDS.988 and bin20_SPAdes_re-assembly_contigs.fa_assembly.RAST.CDS.988_mRNA and bin20_SPAdes_re-assembly_contigs.fa_assembly.RAST.CDS.2066_mRNA and bin20_SPAdes_re-assembly_contigs.fa_assembly.RAST.CDS.2066

5. N-(5-Phospho-D-ribosyl)anthranilate:pyrophosphate phosphoribosyl-transferase (rxn00791_c0), EC 2.4.2.18
   Anthranilate + PRPP → PPi + H+ + N-5-phosphoribosyl-anthranilate  (cytosol)
   Genes: bin20_SPAdes_re-assembly_contigs.fa_assembly.RAST.CDS.989 and bin20_SPAdes_re-assembly_contigs.fa_assembly.RAST.CDS.989_mRNA

6. N-(5-Phospho-beta-D-ribosyl)anthranilate ketol-isomerase (rxn02508_c0), EC 5.3.1.24
   N-5-phosphoribosyl-anthranilate ⇌ 1-(2-carboxyphenylamino)-1-deoxyribulose 5-phosphate  (cytosol)
   Genes: bin20_SPAdes_re-assembly_contigs.fa_assembly.RAST.CDS.991_mRNA and bin20_SPAdes_re-assembly_contigs.fa_assembly.RAST.CDS.991

7. 1-(2-Carboxyphenylamino)-1-deoxy-D-ribulose-5-phosphate carboxy-lyase(cyclizing) (rxn02507_c0), EC 4.1.1.48
   H+ + 1-(2-carboxyphenylamino)-1-deoxyribulose 5-phosphate → H2O + CO2 + Indoleglycerol phosphate  (cytosol)
   Genes: bin20_SPAdes_re-assembly_contigs.fa_assembly.RAST.CDS.990 and bin20_SPAdes_re-assembly_contigs.fa_assembly.RAST.CDS.990_mRNA

8. (1S,2R)-1-C-(indol-3-yl)glycerol 3-phosphate D-glyceraldehyde-3-phosphate-lyase (rxn01682_c0), EC 4.1.2.8, 4.2.1.20
   Indoleglycerol phosphate ⇌ Glyceraldehyde3-phosphate + indol  (cytosol)
   Genes: bin20_SPAdes_re-assembly_contigs.fa_assembly.RAST.CDS.992_mRNA and bin20_SPAdes_re-assembly_contigs.fa_assembly.RAST.CDS.993_mRNA and bin20_SPAdes_re-assembly_contigs.fa_assembly.RAST.CDS.992 and bin20_SPAdes_re-assembly_contigs.fa_assembly.RAST.CDS.993

9. L-serine hydro-lyase (adding indole; L-tryptophan-forming) (rxn00474_c0), EC 4.2.1.20, 4.2.1.122
   L-Serine + indol → H2O + L-Tryptophan  (cytosol)
   Genes: bin20_SPAdes_re-assembly_contigs.fa_assembly.RAST.CDS.992_mRNA and bin20_SPAdes_re-assembly_contigs.fa_assembly.RAST.CDS.993_mRNA and bin20_SPAdes_re-assembly_contigs.fa_assembly.RAST.CDS.992 and bin20_SPAdes_re-assembly_contigs.fa_assembly.RAST.CDS.993

10. Chorismate pyruvatemutase (rxn01256_c0), EC 5.4.99.5
   Chorismate → Prephenate  (cytosol)
   Genes: bin20_SPAdes_re-assembly_contigs.fa_assembly.RAST.CDS.1416 and bin20_SPAdes_re-assembly_contigs.fa_assembly.RAST.CDS.1416_mRNA

11. Prephenate:NAD+ oxidoreductase(decarboxylating) (rxn01268_c0), EC 1.3.1.12
   NAD + Prephenate → NADH + CO2 + p-hydroxyphenylpyruvate  (cytosol)
   Genes: (bin20_SPAdes_re-assembly_contigs.fa_assembly.RAST.CDS.2861 and bin20_SPAdes_re-assembly_contigs.fa_assembly.RAST.CDS.2861_mRNA) or (bin20_SPAdes_re-assembly_contigs.fa_assembly.RAST.CDS.1414_mRNA and bin20_SPAdes_re-assembly_contigs.fa_assembly.RAST.CDS.1414)

12. Prephenate:NADP+ oxidoreductase(decarboxylating) (rxn01269_c0), EC 1.3.1.13
   NADP + Prephenate → NADPH + CO2 + p-hydroxyphenylpyruvate  (cytosol)
   Genes: bin20_SPAdes_re-assembly_contigs.fa_assembly.RAST.CDS.2861 and bin20_SPAdes_re-assembly_contigs.fa_assembly.RAST.CDS.2861_mRNA

13. prephenate hydro-lyase (decarboxylating; phenylpyruvate-forming) (rxn01000_c0), EC 4.2.1.51, 4.2.1.91
   H+ + Prephenate → H2O + CO2 + Phenylpyruvate  (cytosol)
   Genes: bin20_SPAdes_re-assembly_contigs.fa_assembly.RAST.CDS.1416 and bin20_SPAdes_re-assembly_contigs.fa_assembly.RAST.CDS.1416_mRNA

14. L-arogenate:2-oxoglutarate aminotransferase (rxn01270_c0), EC 2.6.1.57, 2.6.1.78
   Oxaloacetate + Pretyrosine ⇌ L-Aspartate + Prephenate  (cytosol)
   Genes: bin20_SPAdes_re-assembly_contigs.fa_assembly.RAST.CDS.2170

15. chorismate pyruvate-lyase (amino-accepting; anthranilate-forming) (rxn00726_c0), EC 4.1.3.27
   NH3 + Chorismate → H2O + Pyruvate + H+ + Anthranilate  (cytosol)
   Genes: bin20_SPAdes_re-assembly_contigs.fa_assembly.RAST.CDS.988 and bin20_SPAdes_re-assembly_contigs.fa_assembly.RAST.CDS.988_mRNA and bin20_SPAdes_re-assembly_contigs.fa_assembly.RAST.CDS.2066_mRNA and bin20_SPAdes_re-assembly_contigs.fa_assembly.RAST.CDS.2066

16. Shikimate:NADP+ 3-oxidoreductase (rxn01740_c0), EC 1.1.1.25, 1.1.1.282
   NADP + Shikimate ⇌ NADPH + H+ + 3-Dehydroshikimate  (cytosol)
   Genes: bin20_SPAdes_re-assembly_contigs.fa_assembly.RAST.CDS.1417_mRNA and bin20_SPAdes_re-assembly_contigs.fa_assembly.RAST.CDS.1417

17. Phosphoenolpyruvate:D-erythrose-4-phosphate C-(1-carboxyvinyl)transferase (phosphate hydrolysing, 2-carboxy-2-oxoethyl-forming) (rxn01332_c0), EC 2.5.1.54, 4.1.2.15
   H2O + Phosphoenolpyruvate + D-Erythrose4-phosphate → Phosphate + DAHP  (cytosol)
   Genes: bin20_SPAdes_re-assembly_contigs.fa_assembly.RAST.CDS.2862 and bin20_SPAdes_re-assembly_contigs.fa_assembly.RAST.CDS.1412 and bin20_SPAdes_re-assembly_contigs.fa_assembly.RAST.CDS.2862_mRNA and bin20_SPAdes_re-assembly_contigs.fa_assembly.RAST.CDS.1412_mRNA

18. 2-Dehydro-3-deoxy-D-arabino-heptonate 7-phosphate phosphate-lyase (cyclyzing) (rxn02212_c0), EC 4.2.3.4
   DAHP → Phosphate + 5-Dehydroquinate  (cytosol)
   Genes: bin20_SPAdes_re-assembly_contigs.fa_assembly.RAST.CDS.1413_mRNA and bin20_SPAdes_re-assembly_contigs.fa_assembly.RAST.CDS.1413

19. 3-Dehydroquinate hydro-lyase (rxn02213_c0), EC 4.2.1.10
   5-Dehydroquinate → H2O + 3-Dehydroshikimate  (cytosol)
   Genes: bin20_SPAdes_re-assembly_contigs.fa_assembly.RAST.CDS.100 and bin20_SPAdes_re-assembly_contigs.fa_assembly.RAST.CDS.100_mRNA